iYL1228 strain model KP12773: Unassigned
Organism: Klebsiella pneumoniae strain KP12773
18 reactions and 26 genes.

- Trans-Aconitate + S-Adenosyl-L-methionine => E-3-carboxy-2-pentenedioate 6-methyl ester + S-Adenosyl-L-homocysteine in the cytosol. Trans-aconitate methyltransferase (EC 2.1.1.144), encoded by KPN_01646.
- Applipoprotein + Phosphatidylethanolamine (dihexadecanoyl, n-C16:0) => 2-Acyl-sn-glycero-3-phosphoethanolamine (n-C16:0) + Lipoprotein in the periplasm. Apolipoprotein N-acyltransferase (phosphatidylethanolamine, periplasm), encoded by lpp and lnt.
- Applipoprotein + Phosphatidylglycerol (dihexadecanoyl, n-C16:0) => 2-Acyl-sn-glycero-3-phosphoglycerol (n-C16:0) + Lipoprotein in the periplasm. Apolipoprotein N-acyltransferase (phosphatidylglycerol, periplasm), encoded by lpp and lnt.
- Betaine aldehyde + H2O + NAD+ => Glycine betaine + 2 H+ + NADH in the cytosol. Betaine-aldehyde dehydrogenase (EC 1.2.1.8), encoded by KPN_00585.
- Betaine aldehyde + H2O + NADP+ => Glycine betaine + 2 H+ + NADPH in the cytosol. Betaine-aldehyde dehydrogenase (EC 1.2.1.8), encoded by KPN_00585.
- 2 Hydrogen peroxide => 2 H2O + O2 in the cytosol. Catalase (EC 1.11.1.21, 1.11.1.6), encoded by katE or KPN_01819.
- Hydrogen cyanide + Thiosulfate => H+ + Sulfite + Thiocyanate in the cytosol. Cyanide sulfurtransferase (EC 2.8.1.1), encoded by glpE.
- Protein disulfide isomerase II (oxidized) + 2 Reduced glutathione => Protein disulfide isomerase II (reduced) + Oxidized glutathione in the periplasm. DsbC:glutathione thiotransferase, encoded by dsbC.
- Fused thiol:disulfide interchange protein (oxidized) + Reduced thioredoxin => Fused thiol:disulfide interchange protein (reduced) + Oxidized thioredoxin in the cytosol. DsbD reductase, encoded by (dsbD and trxA) or (dsbD and trxC).
- Periplasmic disulfide isomerase/thiol-disulphide oxidase (oxidized) + 2 Reduced glutathione => Periplasmic disulfide isomerase/thiol-disulphide oxidase (reduced) + Oxidized glutathione in the periplasm. DsbG:glutathione thiotransferase, encoded by dsbG.
- Flavodoxin (oxidized) - obsolete + H+ + NADPH => Flavodoxin (reduced) - obsolete + NADP+ in the cytosol. Flavodoxin reductase (NADPH) (EC 1.19.1.1, 1.19.1.), encoded by (fpr and fldB) or (fpr and fldA).
- Glutaredoxin (oxidized) + 2 Reduced glutathione => Glutaredoxin (reduced) + Oxidized glutathione in the cytosol. Glutaredoxin reductase (EC 1.8.4.2), encoded by ydhD or grxC or grxA.
- CO2 + H2O <=> H+ + Bicarbonate in the cytosol. HCO3 equilibration reaction (EC 4.2.1.1), encoded by KPN_02014 or yadF.
- H2O + Phosphonate => Hydrogen + Phosphate in the periplasm. Phosphonate hydrogenase (periplasm), encoded by phoA.
- ATP C10H12N5O13P3 + H2O + Selenide => AMP C10H12N5O7P + Phosphate + Selenophosphate in the cytosol. Selenophosphate synthase (EC 2.7.9.3), encoded by selD.
- 2 H+ + 2 Superoxide anion => Hydrogen peroxide + O2 in the cytosol. Superoxide dismutase (EC 1.15.1.1), encoded by sodA or sodB.
- 2 H+ + 2 Superoxide anion => Hydrogen peroxide + O2 in the periplasm. Superoxide dismutase (EC 1.15.1.1), encoded by sodC.
- Hydrogen peroxide + Reduced thioredoxin => 2 H2O + Oxidized thioredoxin in the cytosol. Hydrogen peroxide reductase (thioredoxin) (EC 1.11.1.15, 1.11.1.16), encoded by (bcp and trxC) or (bcp and trxA).

Genes: KPN_01646, lpp, lnt, KPN_00585, katE, KPN_01819, glpE, dsbC, dsbD, trxA, trxC, dsbG, fpr, fldB, fldA, ydhD, grxC, grxA, KPN_02014, yadF, phoA, selD, sodA, sodB, sodC, bcp